Tetrahydrobiopterin metabolism in Escherichia coli P0304777 13
Subsystem of AGORA2 Escherichia coli P0304777 13, a genome-scale metabolic model of Escherichia coli P0304777 13, version 2.01. It holds 3 reactions and 2 genes.

1. 6, 7-Dihydropteridine Reductase, EC 1.5.1.34
   6,7-dihydrobiopterin + proton + Nicotinamide adenine dinucleotide - reduced -> Nicotinamide adenine dinucleotide + 5,6,7,8-tetrahydrobiopterin  (cytosol)
   Genes: ECP030477713_RS02890

2. GTP Cyclohydrolase I, EC 3.5.4.16
   GTP + Water -> 7,8-dihydroneopterin 3-triphosphate(4-) + Formate + proton  (cytosol)
   Genes: 1116174.3.2318_1.peg

3. NADPH:6, 7-Dihydropteridine Oxidoreductase Ec:1.5.1.34
   6,7-dihydrobiopterin + proton + Nicotinamide adenine dinucleotide phosphate - reduced -> Nicotinamide adenine dinucleotide phosphate + 5,6,7,8-tetrahydrobiopterin  (cytosol)
   Genes: ECP030477713_RS02890